34073.0 (lanl/friendlyNets): Reactions with no subsystem (part 1 of 3)
Organism: Variovorax paradoxus
363 reactions and 310 genes.

1. FACOAL160(ISO) (rxn05250_c0), EC 6.2.1.3
   fa6 + ATP + CoA => AMP + fa6coa + PPi  (cytosol)
   Genes: UKI11410.1 or UKI10601.1 or UKI07012.1 or UKI10681.1 or UKI11979.1 or UKI10341.1 or UKI08699.1 or UKI06883.1 or UKI09552.1 or UKI10124.1 or UKI08031.1 or UKI09193.1 or UKI07038.1 or UKI09185.1 or UKI07203.1 or UKI08485.1 or UKI11007.1 or UKI10600.1 or UKI05710.1 or UKI10328.1 or UKI06213.1 or UKI06358.1 or UKI07316.1

2. [Acyl-carrier-protein] acetyltransferase (rxn05457_c0)
   Myristoyl-ACP + CoA <=> Myristoyl-CoA + ACP  (cytosol)
   Genes: UKI10221.1

3. myristoyl-CoA hydrolase (rxn08441_c0), EC 3.1.2.2
   H2O + Myristoyl-CoA => CoA + H+ + Myristic acid  (cytosol)
   Genes: UKI09120.1

4. Lysophospholipase L2 (2-acylglycerophosphoethanolamine, n-C14:0) (rxn08839_c0), EC 3.1.1.5
   2-Acyl-sn-glycero-3-phosphoethanolamine tetradecanoyl + H2O <=> Myristic acid + H+ + Glycerophosphoethanolamine  (cytosol)
   Genes: UKI07417.1 or UKI10150.1

5. Lysophospholipase L1 (2-acylglycerophosphoethanolamine, n-C16:1) (periplasm) (rxn08807_c0), EC 3.1.1.5
   1-Acyl-sn-glycero-3-phosphoethanolamine hexadec-9-enoyl + H2O <=> Glycerophosphoethanolamine + hexadecenoate + H+  (cytosol)
   Genes: UKI07417.1 or UKI10150.1

6. Lysophospholipase L2 (2-acylglycerophosphoethanolamine, n-C12:0) (rxn08838_c0), EC 3.1.1.5
   2-Acyl-sn-glycero-3-phosphoethanolamine dodecanoyl + H2O <=> H+ + Glycerophosphoethanolamine + ddca  (cytosol)
   Genes: UKI07417.1 or UKI10150.1

7. Lysophospholipase L1 (2-acylglycerophosphoethanolamine, n-C18:1) (periplasm) (rxn08809_c0), EC 3.1.1.5
   L-2-Lysophosphatidylethanolamine + H2O <=> H+ + Glycerophosphoethanolamine + octadecenoate  (cytosol)
   Genes: UKI07417.1 or UKI10150.1

8. Lysophospholipase L2 (2-acylglycerophosphoethanolamine, n-C16:0) (rxn08841_c0), EC 3.1.1.5
   2-Acyl-sn-glycero-3-phosphoethanolamine (n-C16:0) + H2O <=> Palmitate + H+ + Glycerophosphoethanolamine  (cytosol)
   Genes: UKI07417.1 or UKI10150.1

9. Lysophospholipase L1 (2-acylglycerophosphotidate, n-C16:0) (periplasm) (rxn08799_c0), EC 3.1.1.5
   1-hexadecanoyl-sn-glycerol 3-phosphate + H2O <=> 2 H+ + Glycerol-3-phosphate + Palmitate  (cytosol)
   Genes: UKI07417.1 or UKI10150.1

10. isopentadecanoyl-CDPdiacylglycerol:sn-glycerol-3-phosphate 3-phosphatidyltransferase (rxn10262_c0), EC 2.7.8.5
   Glycerol-3-phosphate + CDP-1,2-diisopentadecanoylglycerol <=> Diisopentadecanoylphosphatidylglycerophosphate + CMP  (cytosol)
   Genes: UKI05915.1

11. isopentadecanoyl-Phosphatidylglycerophosphate phosphohydrolase (rxn10268_c0), EC 3.1.3.27
   H2O + Diisopentadecanoylphosphatidylglycerophosphate => Diisopentadecanoylphosphatidylglycerol + Phosphate + H+  (cytosol)
   Genes: UKI11766.1

12. Lysophospholipase L2 (2-acylglycerophosphotidate, n-C12:0) (rxn08817_c0), EC 3.1.1.5
   2-dodecanoyl-sn-glycerol 3-phosphate + H2O <=> ddca + 2 H+ + Glycerol-3-phosphate  (cytosol)
   Genes: UKI07417.1 or UKI10150.1

13. Lysophospholipase L1 (2-acylglycerophosphotidate, n-C12:0) (periplasm) (rxn08796_c0), EC 3.1.1.5
   1-dodecanoyl-sn-glycerol 3-phosphate + H2O <=> H+ + Glycerol-3-phosphate + ddca  (cytosol)
   Genes: UKI07417.1 or UKI10150.1

14. Lysophospholipase L2 (2-acylglycerophosphotidate, n-C18:1) (rxn08823_c0), EC 3.1.1.5
   2-octadec-11-enoyl-sn-glycerol 3-phosphate + H2O <=> 2 H+ + Glycerol-3-phosphate + octadecenoate  (cytosol)
   Genes: UKI07417.1 or UKI10150.1

15. Lysophospholipase L1 (2-acylglycerophosphotidate, n-C18:1) (periplasm) (rxn08802_c0), EC 3.1.1.5
   1-octadec-11-enoyl-sn-glycerol 3-phosphate + H2O <=> 2 H+ + Glycerol-3-phosphate + octadecenoate  (cytosol)
   Genes: UKI07417.1 or UKI10150.1

16. anteisopentadecanoyl-CDPdiacylglycerol:sn-glycerol-3-phosphate 3-phosphatidyltransferase (rxn10263_c0), EC 2.7.8.5
   Glycerol-3-phosphate + CDP-1,2-dianteisopentadecanoylglycerol <=> Dianteisopentadecanoylphosphatidylglycerophosphate + CMP  (cytosol)
   Genes: UKI05915.1

17. anteisopentadecanoyl-Phosphatidylglycerophosphate phosphohydrolase (rxn10269_c0), EC 3.1.3.27
   H2O + Dianteisopentadecanoylphosphatidylglycerophosphate => Dianteisopentadecanoylphosphatidylglycerol + Phosphate + H+  (cytosol)
   Genes: UKI11766.1

18. Phosphatidylglycerol synthase (n-C16:0) (rxn09111_c0), EC 2.7.8.5
   CDP-1,2-dihexadecanoylglycerol + Glycerol-3-phosphate <=> Phosphatidylglycerophosphate dihexadecanoyl + CMP  (cytosol)
   Genes: UKI05915.1

19. phosphatidylglycerol phosphate phosphatase (n-C16:0) (rxn09104_c0), EC 3.1.3.27
   H2O + Phosphatidylglycerophosphate dihexadecanoyl => Phosphate + H+ + Phosphatidylglycerol dihexadecanoyl  (cytosol)
   Genes: UKI11766.1

20. apolipoprotein N-acyltransferase (phosphatidylglycerol, periplasm) (rxn08120_c0)
   Phosphatidylglycerol dihexadecanoyl + applipoprotein <=> 2-Acyl-sn-glycero-3-phosphoglycerol hexadecanoyl + H+ + Lipoprotein  (cytosol)
   Genes: UKI07005.1

21. apolipoprotein N-acyltransferase (phosphatidylethanolamine, periplasm) (rxn08119_c0)
   applipoprotein + phosphatidylethanolamine dihexadecanoyl <=> Lipoprotein + H+ + 2-Acyl-sn-glycero-3-phosphoethanolamine (n-C16:0)  (cytosol)
   Genes: UKI07005.1

22. 2-acyl-glycerophospho-ethanolamine acyltransferase (n-C16:0) (rxn07949_c0), EC 2.3.1.40
   ATP + Palmitate + 2-Acyl-sn-glycero-3-phosphoethanolamine (n-C16:0) => PPi + AMP + H+ + phosphatidylethanolamine dihexadecanoyl  (cytosol)
   Genes: UKI07407.1

23. 2-acyl-glycerophospho-glycerol acyltransferase (n-C16:0) (rxn07963_c0), EC 2.3.1.40
   ATP + Palmitate + 2-Acyl-sn-glycero-3-phosphoglycerol hexadecanoyl => PPi + AMP + H+ + Phosphatidylglycerol dihexadecanoyl  (cytosol)
   Genes: UKI07407.1

24. Lysophospholipase L2 (2-acylglycerophosphoglycerol, n-C16:0) (rxn08848_c0), EC 3.1.1.5
   H2O + 2-Acyl-sn-glycero-3-phosphoglycerol hexadecanoyl <=> H+ + Palmitate + Glycerophosphoglycerol  (cytosol)
   Genes: UKI07417.1 or UKI10150.1

25. palmitate-[acyl-carrier-protein] ligase (rxn08016_c0), EC 6.2.1.20
   ATP + Palmitate + ACP => Palmitoyl-ACP + PPi + AMP + 2 H+  (cytosol)
   Genes: UKI07407.1

26. glycerol-3-phosphate acyltransferase (C16:0) (rxn08549_c0), EC 2.3.1.15
   2 H+ + Glycerol-3-phosphate + Palmitoyl-ACP => ACP + 1-hexadecanoyl-sn-glycerol 3-phosphate  (cytosol)
   Genes: UKI11537.1 or UKI10223.1 or UKI05732.1 or UKI08433.1

27. stearyl-ACP:[acyl-carrier-protein] transferase (rxn05459_c0), EC 2.3.1.3
   Octodecanoyl-ACP + CoA + H+ <=> strcoa + ACP  (cytosol)
   Genes: UKI10221.1

28. acyl-[acyl-carrier-protein] synthetase  (n-C16:1) (rxn08017_c0), EC 6.2.1.20
   ATP + ACP + hexadecenoate => Hexadecenoyl-ACP + PPi + AMP + 2 H+  (cytosol)
   Genes: UKI11537.1 or UKI10223.1 or UKI05732.1 or UKI08433.1 or UKI07407.1

29. acyl-[acyl-carrier-protein] synthetase  (n-C8:0) (rxn08022_c0), EC 6.2.1.20, 6.2.1.47
   octanoate + ATP + ACP => Octanoyl-ACP + PPi + AMP + H+  (cytosol)
   Genes: UKI07407.1

30. laurate-[acyl-carrier-protein] ligase (rxn08020_c0), EC 6.2.1.20
   ATP + ddca + ACP => PPi + AMP + H+ + Dodecanoyl-ACP  (cytosol)
   Genes: UKI11537.1 or UKI10223.1 or UKI05732.1 or UKI08433.1 or UKI07407.1

31. glycerol-3-phosphate acyltransferase (C12:0) (rxn08546_c0), EC 2.3.1.15
   Glycerol-3-phosphate + Dodecanoyl-ACP => ACP + 1-dodecanoyl-sn-glycerol 3-phosphate  (cytosol)
   Genes: UKI11537.1 or UKI10223.1 or UKI05732.1 or UKI08433.1

32. acyl-[acyl-carrier-protein] synthetase  (n-C14:1) (rxn08015_c0), EC 6.2.1.20
   ATP + ACP + tetradecenoate => PPi + AMP + 2 H+ + Tetradecenoyl-ACP  (cytosol)
   Genes: UKI11537.1 or UKI10223.1 or UKI05732.1 or UKI08433.1

33. glycerol-3-phosphate acyltransferase (C14:1) (rxn08548_c0), EC 2.3.1.15
   Tetradecenoyl-ACP + 2 H+ + Glycerol-3-phosphate => ACP + 1-tetradec-7-enoyl-sn-glycerol 3-phosphate  (cytosol)
   Genes: UKI11537.1 or UKI10223.1 or UKI05732.1 or UKI08433.1

34. biomass (bio1)
   0.00280616 Siroheme + 0.0250106 core oligosaccharide lipid A + 0.00280616 Ca2+ + 0.0311453 Stearoylcardiolipin (B. subtilis) + 0.00280616 Calomide + 0.00280616 Tetrahydrofolate + 0.00280616 Ubiquinone-8 + 0.00280616 Heme + 0.00280616 Fe2+ + 0.0250106 Peptidoglycan polymer (n subunits) + 0.00280616 Menaquinone 8 + 0.00280616 Riboflavin + 0.00280616 NAD + 40.1102 ATP + 0.219088 L-Glutamate + 0.0908319 UTP + 0.00280616 FMN + 0.00280616 Spermidine + 0.00280616 CoA + 0.0311453 phosphatidylethanolamine dioctadecanoyl + 0.0311453 Phosphatidylglycerol dioctadecanoyl + 0.00280616 Sulfate + 0.427934 L-Alanine + DNA replication + 0.00280616 Mn2+ + 0.00280616 Zn2+ + 0.211073 L-Threonine + 0.00280616 10-Formyltetrahydrofolate + 0.00280616 Pyridoxal phosphate + 0.00280616 BIOT + 0.00280616 ACP + 0.246697 L-Arginine + 0.00280616 S-Adenosyl-L-methionine + 0.0157642 TTP + Protein biosynthesis + 0.135407 GTP + 0.375389 L-Leucine + 0.00280616 GSH + 0.00280616 Co2+ + 0.00280616 Cu2+ + 0.200831 L-Aspartate + 0.184355 L-Proline + 0.0841036 CTP + 0.00280616 2-Demethylmenaquinone 8 + 0.241799 L-Isoleucine + 0.219088 L-Glutamine + 0.00280616 NADP + 0.00280616 5-Methyltetrahydrofolate + 0.50987 Glycine + 0.154519 L-Phenylalanine + RNA transcription + 0.00280616 Putrescine + 0.0162769 dCTP + 0.200831 L-Asparagine + 0.127801 L-Methionine + 0.00280616 UDP-N-acetylglucosamine + 0.0157642 dATP + 0.00280616 Cl- + 0.352233 L-Valine + 0.0250106 Bactoprenyl diphosphate + 0.120677 L-Tyrosine + 0.0472019 L-Tryptophan + 0.0162769 dGTP + 0.00280616 fe3 + 0.0761465 L-Cysteine + 0.00280616 TPP + 0.0792636 L-Histidine + 35.5403 H2O + 0.00280616 FAD + 0.179456 L-Serine + 0.00280616 K+ + 0.285438 L-Lysine + 0.00280616 Mg => Biomass + 0.00280616 apo-ACP + 40 ADP + 40 H+ + 0.4846 PPi + 39.9972 Phosphate + 0.00280616 Dimethylbenzimidazole + 0.0250106 Peptidoglycan polymer (n-1 subunits) + 0.00280616 Cobinamide  (cytosol)

35. Peptidoglycan subunit synthesis (rxn10199_c0)
   Peptidoglycan polymer (n-1 subunits) + Undecaprenyl-diphospho-N-acetylmuramoyl--N-acetylglucosamine-L-ala-D-glu-meso-2-6-diaminopimeloyl-D-ala-D-ala <=> Bactoprenyl diphosphate + Peptidoglycan polymer (n subunits)  (cytosol)
   Genes: UKI09920.1 or UKI08422.1 or UKI10161.1

36. Lysophospholipase L1 (2-acylglycerophosphotidate, n-C14:1) (periplasm) (rxn08798_c0), EC 3.1.1.5
   1-tetradec-7-enoyl-sn-glycerol 3-phosphate + H2O => 2 H+ + Glycerol-3-phosphate + tetradecenoate  (cytosol)
   Genes: UKI07417.1 or UKI10150.1

37. Phosphatidylglycerol synthase (n-C18:1) (rxn09114_c0), EC 2.7.8.5
   CDP-1,2-dioctadec-11-enoylglycerol + Glycerol-3-phosphate <=> Phosphatidylglycerophosphate dioctadec-11-enoyl + CMP  (cytosol)
   Genes: UKI05915.1

38. phosphatidylglycerol phosphate phosphatase (n-C18:1) (rxn09107_c0), EC 3.1.3.27
   H2O + Phosphatidylglycerophosphate dioctadec-11-enoyl => Phosphate + H+ + Phosphatidylglycerol dioctadec-11-enoyl  (cytosol)
   Genes: UKI11766.1

39. Lysophospholipase L2 (2-acylglycerophosphotidate, n-C18:0) (rxn08822_c0), EC 3.1.1.5
   2-octadecanoyl-sn-glycerol 3-phosphate + H2O <=> 2 H+ + Glycerol-3-phosphate + ocdca  (cytosol)
   Genes: UKI07417.1 or UKI10150.1

40. Lysophospholipase L1 (2-acylglycerophosphotidate, n-C18:0) (periplasm) (rxn08801_c0), EC 3.1.1.5
   1-octadecanoyl-sn-glycerol 3-phosphate + H2O <=> H+ + Glycerol-3-phosphate + ocdca  (cytosol)
   Genes: UKI07417.1 or UKI10150.1

41. isohexadecanoyl-CDPdiacylglycerol:sn-glycerol-3-phosphate 3-phosphatidyltransferase (rxn10264_c0), EC 2.7.8.5
   Glycerol-3-phosphate + CDP-1,2-diisohexadecanoylglycerol <=> CMP + Diisohexadecanoylphosphatidylglycerophosphate  (cytosol)
   Genes: UKI05915.1

42. isohexadecanoyl-Phosphatidylglycerophosphate phosphohydrolase (rxn10270_c0), EC 3.1.3.27
   Diisohexadecanoylphosphatidylglycerophosphate + H2O => Diisohexadecanoylphosphatidylglycerol + Phosphate + H+  (cytosol)
   Genes: UKI11766.1

43. Lysophospholipase L2 (2-acylglycerophosphotidate, n-C16:1) (rxn08821_c0), EC 3.1.1.5
   2-hexadec-9-enoyl-sn-glycerol 3-phosphate + H2O <=> 2 H+ + Glycerol-3-phosphate + hexadecenoate  (cytosol)
   Genes: UKI07417.1 or UKI10150.1

44. glycerol-3-phosphate dehydrogenase (menaquinone-8) (rxn08557_c0), EC 1.1.99.5
   Glycerol-3-phosphate + Menaquinone 8 => Glycerone-phosphate + Menaquinol 8  (cytosol)
   Genes: UKI05739.1

45. Glycerone phosphate phosphohydrolase (alkaline optimum) (rxn00743_c0), EC 3.1.3.1, 3.1.3.2
   H2O + Glycerone-phosphate => Phosphate + Glycerone  (cytosol)
   Genes: UKI07475.1 or UKI09821.1 or UKI09820.1 or UKI07815.1

46. fumarate reductase (rxn08527_c0), EC 1.3.99.1
   Fumarate + Menaquinol 8 <=> Succinate + Menaquinone 8  (cytosol)
   Genes: UKI10259.1 and UKI10260.1

47. fumarate reductase (rxn08528_c0), EC 1.3.99.1
   Fumarate + 2-Demethylmenaquinol 8 <=> Succinate + 2-Demethylmenaquinone 8  (cytosol)
   Genes: UKI10259.1 and UKI10260.1

48. quinone reductase (rxn08976_c0), EC 1.6.5.2, 1.6.5.3
   2-Demethylmenaquinone 8 + NADH + H+ => 2-Demethylmenaquinol 8 + NAD  (cytosol)
   Genes: UKI10686.1 or UKI06868.1

49. Glycolate oxidase (rxn08657_c0)
   Glycolate + 2-Demethylmenaquinone 8 => Glyoxalate + 2-Demethylmenaquinol 8  (cytosol)
   Genes: UKI08985.1 and UKI08986.1 and UKI08987.1

50. aldehyde dehydrogenase (glyoxylate, NAD) (rxn05734_c0)
   H2O + NAD + Glyoxalate <=> Oxalate + NADH + 2 H+  (cytosol)
   Genes: UKI05601.1 or UKI08136.1 or UKI08216.1 or UKI07785.1 or UKI05198.1 or UKI09429.1 or UKI10546.1 or UKI11960.1 or UKI11772.1 or UKI09705.1

51. Glycolate oxidase (rxn08655_c0)
   Glycolate + Ubiquinone-8 <=> Glyoxalate + Ubiquinol-8  (cytosol)
   Genes: UKI08985.1 and UKI08986.1 and UKI08987.1

52. RXN-13329 (rxn23589_c0)
   NH3 + Glyoxalate => H2O + Iminoglycine  (cytosol)

53. S-adenosylmethione:2-demethylmenaquinone methyltransferase (rxn10094_c0)
   S-Adenosyl-L-methionine + 2-Demethylmenaquinone 8 => S-Adenosyl-homocysteine + H+ + Menaquinone 8  (cytosol)

54. S-adenosyl-L-methionine:(E)-prop-1-ene-1,2,3-tricarboxylate 2'-O-methyltransferase (rxn04016_c0), EC 2.1.1.144
   trans-Aconitate + S-Adenosyl-L-methionine <=> (E)-3-(Methoxycarbonyl)pent-2-enedioate + S-Adenosyl-homocysteine  (cytosol)
   Genes: UKI10263.1 or UKI06580.1

55. NADH dehydrogenase (menaquinone-8 & 0 protons) (rxn08971_c0), EC 1.6.5.3
   Menaquinone 8 + NADH + H+ => Menaquinol 8 + NAD  (cytosol)
   Genes: UKI10686.1 or UKI06868.1

56. dihydroorotic acid (menaquinone-8) (rxn08336_c0), EC 1.3.3.1
   S-Dihydroorotate + Menaquinone 8 => Orotate + Menaquinol 8  (cytosol)
   Genes: UKI11722.1 or UKI05356.1

57. L-Lactate dehydrogenase (menaquinone) (rxn08793_c0), EC 1.1.2.3
   L-Lactate + Menaquinone 8 => Pyruvate + Menaquinol 8  (cytosol)
   Genes: UKI10143.1 or UKI07522.1

58. UTP:pyruvate 2-O-phosphotransferase (rxn00460_c0), EC 2.7.1.40
   UTP + Pyruvate => UDP + Phosphoenolpyruvate + H+  (cytosol)
   Genes: UKI07428.1

59. CTP:pyruvate 2-O-phosphotransferase (rxn00411_c0), EC 2.7.1.40
   Pyruvate + CTP => Phosphoenolpyruvate + H+ + CDP  (cytosol)
   Genes: UKI07428.1

60. Glycolate oxidase (rxn08656_c0)
   Glycolate + Menaquinone 8 => Glyoxalate + Menaquinol 8  (cytosol)
   Genes: UKI08985.1 and UKI08986.1 and UKI08987.1

61. Phosphatidylglycerol synthase (n-C18:0) (rxn09113_c0), EC 2.7.8.5
   Glycerol-3-phosphate + CDP-1,2-dioctadecanoylglycerol <=> CMP + Phosphatidylglycerophosphate dioctadecanoyl  (cytosol)
   Genes: UKI05915.1

62. phosphatidylglycerol phosphate phosphatase (n-C18:0) (rxn09106_c0), EC 3.1.3.27
   Phosphatidylglycerophosphate dioctadecanoyl + H2O => Phosphate + H+ + Phosphatidylglycerol dioctadecanoyl  (cytosol)
   Genes: UKI11766.1

63. stearoyl-cardiolipin synthase (rxn10336_c0)
   2 Phosphatidylglycerol dioctadecanoyl => Glycerol + Stearoylcardiolipin (B. subtilis)  (cytosol)

64. Lysophospholipase L2 (2-acylglycerophosphotidate, n-C16:0) (rxn08820_c0), EC 3.1.1.5
   2-hexadecanoyl-sn-glycerol 3-phosphate + H2O <=> 2 H+ + Glycerol-3-phosphate + Palmitate  (cytosol)
   Genes: UKI07417.1 or UKI10150.1

65. Phosphatidylglycerol synthase (n-C14:1) (rxn09110_c0), EC 2.7.8.5
   Glycerol-3-phosphate + CDP-1,2-ditetradec-7-enoylglycerol <=> CMP + Phosphatidylglycerophosphate ditetradec-7-enoyl  (cytosol)
   Genes: UKI05915.1

66. phosphatidylglycerol phosphate phosphatase (n-C14:1) (rxn09103_c0), EC 3.1.3.27
   Phosphatidylglycerophosphate ditetradec-7-enoyl + H2O => Phosphatidylglycerol ditetradec-7-enoyl + Phosphate + H+  (cytosol)
   Genes: UKI11766.1

67. Lysophospholipase L2 (2-acylglycerophosphotidate, n-C14:0) (rxn08818_c0), EC 3.1.1.5
   2-tetradecanoyl-sn-glycerol 3-phosphate + H2O <=> 2 H+ + Glycerol-3-phosphate + Myristic acid  (cytosol)
   Genes: UKI07417.1 or UKI10150.1

68. Glycerophosphodiester phosphodiesterase (Glycerophosphoserine) (rxn08668_c0), EC 3.1.4.46
   Glycerophosphoserine + H2O <=> L-Serine + H+ + Glycerol-3-phosphate  (cytosol)
   Genes: UKI06471.1 or UKI10665.1

69. isohexadecanoyl-CDPdiacylglycerol-serine O-phosphatidyltransferase (rxn10231_c0), EC 2.7.8.8
   CDP-1,2-diisohexadecanoylglycerol + L-Serine => Diisohexadecanoylphosphatidylserine + CMP + 2 H+  (cytosol)
   Genes: UKI05163.1 or UKI11079.1

70. isohexadecanoyl-phosphatidylserine decarboxylase (rxn10237_c0), EC 4.1.1.65
   2 H+ + Diisohexadecanoylphosphatidylserine => Diisohexadecanoylphosphatidylethanolamine + CO2  (cytosol)
   Genes: UKI05980.1

71. isotetradecanoyl-CDPdiacylglycerol-serine O-phosphatidyltransferase (rxn10228_c0), EC 2.7.8.8
   CDP-1,2-diisotetradecanoylglycerol + L-Serine => Diisotetradecanoylphosphatidylserine + CMP + 2 H+  (cytosol)
   Genes: UKI05163.1 or UKI11079.1

72. isotetradecanoyl-phosphatidylserine decarboxylase (rxn10234_c0), EC 4.1.1.65
   2 H+ + Diisotetradecanoylphosphatidylserine => Diisotetradecanoylphosphatidylethanolamine + CO2  (cytosol)
   Genes: UKI05980.1

73. Phosphatidylserine syntase (n-C14:0) (rxn09206_c0), EC 2.7.8.8
   CDP-1,2-ditetradecanoylglycerol + L-Serine => phosphatidylserine ditetradecanoyl + CMP + 2 H+  (cytosol)
   Genes: UKI05163.1 or UKI11079.1

74. Phosphatidylserine decarboxylase (n-C14:0) (rxn09198_c0), EC 4.1.1.65
   2 H+ + phosphatidylserine ditetradecanoyl => phosphatidylethanolamine ditetradecanoyl + CO2  (cytosol)
   Genes: UKI05980.1

75. Phosphatidylserine syntase (n-C16:1) (rxn09209_c0), EC 2.7.8.8
   CDP-1,2-dihexadec-9-enoylglycerol + L-Serine => phosphatidylserine dihexadec-9-enoyl + CMP + 2 H+  (cytosol)
   Genes: UKI05163.1 or UKI11079.1

76. Phosphatidylserine decarboxylase (n-C16:1) (rxn09201_c0), EC 4.1.1.65
   2 H+ + phosphatidylserine dihexadec-9-enoyl => phosphatidylethanolamine dihexadec-9enoyl + CO2  (cytosol)
   Genes: UKI05980.1

77. anteisopentadecanoyl-CDPdiacylglycerol-serine O-phosphatidyltransferase (rxn10230_c0), EC 2.7.8.8
   CDP-1,2-dianteisopentadecanoylglycerol + L-Serine => Dianteisopentadecanoylphosphatidylserine + CMP + 2 H+  (cytosol)
   Genes: UKI05163.1 or UKI11079.1

78. anteisopentadecanoyl-phosphatidylserine decarboxylase (rxn10236_c0), EC 4.1.1.65
   2 H+ + Dianteisopentadecanoylphosphatidylserine => Dianteisopentadecanoylphosphatidylethanolamine + CO2  (cytosol)
   Genes: UKI05980.1

79. anteisoheptadecanoyl-CDPdiacylglycerol-serine O-phosphatidyltransferase (rxn10227_c0), EC 2.7.8.8
   CDP-1,2-dianteisoheptadecanoylglycerol + L-Serine => Dianteisoheptadecanoylphosphatidylserine + CMP + 2 H+  (cytosol)
   Genes: UKI05163.1 or UKI11079.1

80. anteisoheptadecanoyl-phosphatidylserine decarboxylase (rxn10233_c0), EC 4.1.1.65
   2 H+ + Dianteisoheptadecanoylphosphatidylserine => Dianteisoheptadecanoylphosphatidylethanolamine + CO2  (cytosol)
   Genes: UKI05980.1

81. Phosphatidylserine syntase (n-C18:0) (rxn09210_c0), EC 2.7.8.8
   L-Serine + CDP-1,2-dioctadecanoylglycerol => CMP + 2 H+ + phosphatidylserine dioctadecanoyl  (cytosol)
   Genes: UKI05163.1 or UKI11079.1

82. Phosphatidylserine decarboxylase (n-C18:0) (rxn09202_c0), EC 4.1.1.65
   phosphatidylserine dioctadecanoyl + 2 H+ => CO2 + phosphatidylethanolamine dioctadecanoyl  (cytosol)
   Genes: UKI05980.1

83. Phosphatidylserine syntase (n-C12:0) (rxn09205_c0), EC 2.7.8.8
   L-Serine + CDP-1,2-didodecanoylglycerol => CMP + 2 H+ + phosphatidylserine didodecanoyl  (cytosol)
   Genes: UKI05163.1 or UKI11079.1

84. Phosphatidylserine decarboxylase (n-C12:0) (rxn09197_c0), EC 4.1.1.65
   phosphatidylserine didodecanoyl + 2 H+ => phosphatidylethanolamine didodecanoyl + CO2  (cytosol)
   Genes: UKI05980.1

85. isopentadecanoyl-CDPdiacylglycerol-serine O-phosphatidyltransferase (rxn10229_c0), EC 2.7.8.8
   L-Serine + CDP-1,2-diisopentadecanoylglycerol => CMP + 2 H+ + Diisopentadecanoylphosphatidylserine  (cytosol)
   Genes: UKI05163.1 or UKI11079.1

86. isopentadecanoyl-phosphatidylserine decarboxylase (rxn10235_c0), EC 4.1.1.65
   Diisopentadecanoylphosphatidylserine + 2 H+ => Diisopentadecanoylphosphatidylethanolamine + CO2  (cytosol)
   Genes: UKI05980.1

87. isoheptadecanoyl-CDPdiacylglycerol-serine O-phosphatidyltransferase (rxn10226_c0), EC 2.7.8.8
   CDP-1,2-diisoheptadecanoylglycerol + L-Serine => Diisoheptadecanoylphosphatidylserine + CMP + 2 H+  (cytosol)
   Genes: UKI05163.1 or UKI11079.1

88. isoheptadecanoyl-phosphatidylserine decarboxylase (rxn10232_c0), EC 4.1.1.65
   2 H+ + Diisoheptadecanoylphosphatidylserine => Diisoheptadecanoylphosphatidylethanolamine + CO2  (cytosol)
   Genes: UKI05980.1

89. Phosphatidylserine syntase (n-C18:1) (rxn09211_c0), EC 2.7.8.8
   L-Serine + CDP-1,2-dioctadec-11-enoylglycerol => phosphatidylserine dioctadec-11-enoyl + CMP + 2 H+  (cytosol)
   Genes: UKI05163.1 or UKI11079.1

90. Phosphatidylserine decarboxylase (n-C18:1) (rxn09203_c0), EC 4.1.1.65
   2 H+ + phosphatidylserine dioctadec-11-enoyl => CO2 + phosphatidylethanolamine dioctadec-11-enoyl  (cytosol)
   Genes: UKI05980.1

91. Phosphatidylserine syntase (n-C14:1) (rxn09207_c0), EC 2.7.8.8
   L-Serine + CDP-1,2-ditetradec-7-enoylglycerol => CMP + 2 H+ + phosphatidylserine ditetradec-7-enoyl  (cytosol)
   Genes: UKI05163.1 or UKI11079.1

92. Phosphatidylserine decarboxylase (n-C14:1) (rxn09199_c0), EC 4.1.1.65
   phosphatidylserine ditetradec-7-enoyl + 2 H+ => CO2 + phosphatidylethanolamine ditetradec-7-enoyl  (cytosol)
   Genes: UKI05980.1

93. Phosphatidylserine syntase (n-C16:0) (rxn09208_c0), EC 2.7.8.8
   L-Serine + CDP-1,2-dihexadecanoylglycerol => CMP + 2 H+ + phosphatidylserine dihexadecanoyl  (cytosol)
   Genes: UKI05163.1 or UKI11079.1

94. Phosphatidylserine decarboxylase (n-C16:0) (rxn09200_c0), EC 4.1.1.65
   phosphatidylserine dihexadecanoyl + 2 H+ => CO2 + phosphatidylethanolamine dihexadecanoyl  (cytosol)
   Genes: UKI05980.1

95. anteisoheptadecanoyl-CDPdiacylglycerol:sn-glycerol-3-phosphate 3-phosphatidyltransferase (rxn10260_c0), EC 2.7.8.5
   Glycerol-3-phosphate + CDP-1,2-dianteisoheptadecanoylglycerol <=> CMP + Dianteisoheptadecanoylphosphatidylglycerophosphate  (cytosol)
   Genes: UKI05915.1

96. anteisoheptadecanoyl-Phosphatidylglycerophosphate phosphohydrolase (rxn10266_c0), EC 3.1.3.27
   Dianteisoheptadecanoylphosphatidylglycerophosphate + H2O => Dianteisoheptadecanoylphosphatidylglycerol + Phosphate + H+  (cytosol)
   Genes: UKI11766.1

97. Phosphatidylglycerol synthase (n-C14:0) (rxn09109_c0), EC 2.7.8.5
   Glycerol-3-phosphate + CDP-1,2-ditetradecanoylglycerol <=> CMP + Phosphatidylglycerophosphate ditetradecanoyl  (cytosol)
   Genes: UKI05915.1

98. phosphatidylglycerol phosphate phosphatase (n-C14:0) (rxn09102_c0), EC 3.1.3.27
   Phosphatidylglycerophosphate ditetradecanoyl + H2O => Phosphatidylglycerol ditetradecanoyl + Phosphate + H+  (cytosol)
   Genes: UKI11766.1

99. isoheptadecanoyl-CDPdiacylglycerol:sn-glycerol-3-phosphate 3-phosphatidyltransferase (rxn10259_c0), EC 2.7.8.5
   Glycerol-3-phosphate + CDP-1,2-diisoheptadecanoylglycerol <=> CMP + Diisoheptadecanoylphosphatidylglycerophosphate  (cytosol)
   Genes: UKI05915.1

100. isoheptadecanoyl-Phosphatidylglycerophosphate phosphohydrolase (rxn10265_c0), EC 3.1.3.27
   Diisoheptadecanoylphosphatidylglycerophosphate + H2O => Diisoheptadecanoylphosphatidylglycerol + Phosphate + H+  (cytosol)
   Genes: UKI11766.1

101. Lysophospholipase L1 (2-acylglycerophosphotidate, n-C16:1) (periplasm) (rxn08800_c0), EC 3.1.1.5
   1-hexadec-9-enoyl-sn-glycerol 3-phosphate + H2O <=> 2 H+ + Glycerol-3-phosphate + hexadecenoate  (cytosol)
   Genes: UKI07417.1 or UKI10150.1

102. isotetradecanoyl-CDPdiacylglycerol:sn-glycerol-3-phosphate 3-phosphatidyltransferase (rxn10261_c0), EC 2.7.8.5
   Glycerol-3-phosphate + CDP-1,2-diisotetradecanoylglycerol <=> CMP + Diisotetradecanoylphosphatidylglycerophosphate  (cytosol)
   Genes: UKI05915.1

103. isotetradecanoyl-Phosphatidylglycerophosphate phosphohydrolase (rxn10267_c0), EC 3.1.3.27
   Diisotetradecanoylphosphatidylglycerophosphate + H2O => Diisotetradecanoylphosphatidylglycerol + Phosphate + H+  (cytosol)
   Genes: UKI11766.1

104. Lysophospholipase L1 (2-acylglycerophosphotidate, n-C14:0) (periplasm) (rxn08797_c0), EC 3.1.1.5
   H2O + 1-tetradecanoyl-sn-glycerol 3-phosphate <=> H+ + Glycerol-3-phosphate + Myristic acid  (cytosol)
   Genes: UKI07417.1 or UKI10150.1

105. Phosphatidylglycerol synthase (n-C12:0) (rxn09108_c0), EC 2.7.8.5
   Glycerol-3-phosphate + CDP-1,2-didodecanoylglycerol <=> CMP + Phosphatidylglycerophosphate didodecanoyl  (cytosol)
   Genes: UKI05915.1

106. phosphatidylglycerol phosphate phosphatase (n-C14:0) (rxn09101_c0), EC 3.1.3.27
   Phosphatidylglycerophosphate didodecanoyl + H2O => Phosphatidylglycerol didodecanoyl + Phosphate + H+  (cytosol)
   Genes: UKI11766.1

107. Phosphatidylglycerol synthase (n-C16:1) (rxn09112_c0), EC 2.7.8.5
   Glycerol-3-phosphate + CDP-1,2-dihexadec-9-enoylglycerol <=> CMP + Phosphatidylglycerophosphate dihexadec-9-enoyl  (cytosol)
   Genes: UKI05915.1

108. phosphatidylglycerol phosphate phosphatase (n-C16:1) (rxn09105_c0), EC 3.1.3.27
   Phosphatidylglycerophosphate dihexadec-9-enoyl + H2O => Phosphatidylglycerol dihexadec-9-enoyl + Phosphate + H+  (cytosol)
   Genes: UKI11766.1

109. Lysophospholipase L1 (2-acylglycerophosphoethanolamine, n-C14:0) (periplasm) (rxn08804_c0), EC 3.1.1.5
   1-Acyl-sn-glycero-3-phosphoethanolamine tetradecanoyl + H2O <=> H+ + Glycerophosphoethanolamine + Myristic acid  (cytosol)
   Genes: UKI07417.1 or UKI10150.1

110. Lysophospholipase L2 (2-acylglycerophosphoethanolamine, n-C18:1) (rxn08844_c0), EC 3.1.1.5
   2-Acyl-sn-glycero-3-phosphoethanolamine octadec-11-enoyl + H2O <=> H+ + Glycerophosphoethanolamine + octadecenoate  (cytosol)
   Genes: UKI07417.1 or UKI10150.1

111. Lysophospholipase L2 (2-acylglycerophosphoethanolamine, n-C18:0) (rxn08843_c0), EC 3.1.1.5
   H2O + 2-Acyl-sn-glycero-3-phosphoethanolamine (n-C18:0) <=> H+ + Glycerophosphoethanolamine + ocdca  (cytosol)
   Genes: UKI07417.1 or UKI10150.1

112. Lysophospholipase L1 (2-acylglycerophosphoethanolamine, n-C12:0) (periplasm) (rxn08803_c0), EC 3.1.1.5
   1-Acyl-sn-glycero-3-phosphoethanolamine dodecanoyl + H2O <=> H+ + Glycerophosphoethanolamine + ddca  (cytosol)
   Genes: UKI07417.1 or UKI10150.1

113. Lysophospholipase L1 (2-acylglycerophosphoethanolamine, n-C16:0) (periplasm) (rxn08806_c0), EC 3.1.1.5
   1-Acyl-sn-glycero-3-phosphoethanolamine hexadecanoyl + H2O <=> H+ + Palmitate + Glycerophosphoethanolamine  (cytosol)
   Genes: UKI07417.1 or UKI10150.1

114. Lysophospholipase L1 (2-acylglycerophosphoglycerol, n-C16:0) (periplasm) (rxn08813_c0), EC 3.1.1.5
   1-Acyl-sn-glycero-3-phosphoglycerol hexadecanoyl + H2O <=> H+ + Palmitate + Glycerophosphoglycerol  (cytosol)
   Genes: UKI07417.1 or UKI10150.1

115. Glycerophosphodiester phosphodiesterase (Glycerophosphoglycerol) (rxn08669_c0), EC 3.1.4.46
   Glycerophosphoglycerol + H2O => Glycerol + H+ + Glycerol-3-phosphate  (cytosol)
   Genes: UKI06471.1 or UKI10665.1

116. Lysophospholipase L1 (2-acylglycerophosphoglycerol, n-C16:1) (periplasm) (rxn08814_c0), EC 3.1.1.5
   1-Acyl-sn-glycero-3-phosphoglycerol hexadec-9-enoyl + H2O <=> H+ + Glycerophosphoglycerol + hexadecenoate  (cytosol)
   Genes: UKI07417.1 or UKI10150.1

117. Lysophospholipase L2 (2-acylglycerophosphoglycerol, n-C12:0) (rxn08845_c0), EC 3.1.1.5
   2-Acyl-sn-glycero-3-phosphoglycerol dodecanoyl + H2O <=> H+ + ddca + Glycerophosphoglycerol  (cytosol)
   Genes: UKI07417.1 or UKI10150.1